One subsystem of SRR9220657.asm1 (Gibbons-Lab/2021_microbiome_course_data), a genome-scale metabolic model of an organism or community that the file does not name: 20 reactions and 41 genes.
The model file names no subsystems; reactions are grouped by the subsystem or pathway that their identifiers have in BiGG, VMH, KEGG or MetaCyc, so a group may be only a fragment of its pathway.

1. AADb
   Acetate + ATP <-> Acetyl-adenylate + Diphosphate  (cytosol)
   Genes: k141_94_64

2. AADa
   Acetyl-adenylate + CoA <-> Acetyl-CoA + AMP  (cytosol)
   Genes: k141_94_64

3. Acetaldehyde dehydrogenase (acetylating), EC 1.2.1.10
   Acetaldehyde + CoA + NAD+ <-> Acetyl-CoA + H+ + NADH  (cytosol)
   Genes: k141_100_6 or k141_10_54 or k141_56_136 or k141_6_20

4. Phosphotransacetylase, EC 2.3.1.8
   Acetyl-CoA + Phosphate <-> Acetyl phosphate + CoA  (cytosol)
   Genes: k141_10_46 or k141_10_51 or k141_151_47

5. Acetate kinase, EC 2.7.2.1, 2.7.2.15
   Acetate + ATP <-> Acetyl phosphate + ADP  (cytosol)
   Genes: k141_100_102 or k141_151_46 or k141_183_241

6. Succinyl-CoA:acetate CoA transferase, EC 2.8.3.18
   Acetate + Succinyl-CoA <-> Acetyl-CoA + Succinate  (cytosol)
   Genes: k141_88_64

7. 2-alpha-Hydroxyethylthiamine diphosphate lipoamide
   Hydroxy ethyl Thiamin diphosphate + Lipoamide <-> S-Acetyldihydrolipoamide + Thiamine diphosphate  (cytosol)
   Genes: k141_117_277

8. Acetyl-CoA synthetase, EC 6.2.1.1
   Acetate + ATP + CoA -> Acetyl-CoA + AMP + Diphosphate  (cytosol)
   Genes: k141_94_64

9. Alcohol dehydrogenase (L-lactaldehyde), EC 1.1.1.21, 1.1.1.6, 1.1.1.78
   L-Lactaldehyde + NAD+ <-> H+ + Methylglyoxal + NADH  (cytosol)
   Genes: k141_54_72 or k141_56_131

10. Aldose reductase (acetol)
   Acetol cytosol + H+ + NADPH -> (S)-Propane-1,2-diol + NADP+  (cytosol)
   Genes: k141_100_7 or k141_6_20

11. (S)-Malate:(acceptor) oxidoreductase, EC 1.1.5.4
   FAD + L-Malate -> FADH2 + Oxaloacetate  (cytosol)
   Genes: k141_106_41

12. Oxaloacetate decarboxylase, EC 1.1.1.38, 1.1.1.40, 4.1.1.3
   H+ + Oxaloacetate -> CO2 + Pyruvate  (cytosol)
   Genes: k141_10_46 or k141_183_242

13. D-lactate dehydrogenase, EC 1.1.1.28
   D-Lactate + NAD+ <-> H+ + NADH + Pyruvate  (cytosol)
   Genes: k141_106_117 or k141_140_90 or k141_54_45

14. Pyruvate formate lyase, EC 2.3.1.54
   CoA + Pyruvate -> Acetyl-CoA + Formate  (cytosol)
   Genes: k141_116_121 or k141_189_105 or k141_55_9 or (k141_100_101 and k141_189_104) or (k141_116_121 and k141_116_122) or (k141_116_121 and k141_189_23) or (k141_189_104 and k141_189_105) or (k141_189_104 and k141_55_9) or (k141_189_22 and k141_189_23) or (k141_189_104 and k141_189_105 and k141_55_9)

15. Pyruvate flavodoxin oxidoreductase, EC 1.2.7.-, 1.2.7.1
   CoA + Flavodoxin (oxidized) - obsolete + H+ + Pyruvate -> Acetyl-CoA + CO2 + Flavodoxin (reduced) - obsolete  (cytosol)
   Genes: (k141_140_87 and k141_42_61) or (k141_140_87 and k141_88_90)

16. D-Lactaldehyde NAD+ oxidoreductase (glutathione-formylating)
   Reduced glutathione + D-Lactaldehyde + NAD+ <-> H+ + (R)-S-Lactoylglutathione + NADH  (cytosol)
   Genes: k141_56_131

17. L LACD
   2 Ferricytochrome c C42H52FeN8O6S2 + L-Lactate -> 2 Ferrocytochrome c C42H53FeN8O6S2 + Pyruvate  (cytosol)
   Genes: k141_122_60

18. Sodium transport out via ABC system, EC 3.6.3.15, 3.6.3.7
   ATP [cytosol] + H2O [cytosol] + Sodium [cytosol] -> ADP [cytosol] + H+ [cytosol] + Sodium [extracellular space] + Phosphate [cytosol]
   Genes: k141_43_45

19. Alcohol dehydrogenase  reverse rxn  acetaldehyde   ethanol, EC 1.1.1.1, 1.1.1.71
   Acetaldehyde + H+ + NADH <-> Ethanol + NAD+  (cytosol)
   Genes: k141_0_97 or k141_100_229 or k141_122_45 or k141_15_16 or k141_56_131 or k141_56_160 or k141_94_45

20. Alcohol dehydrogenase (ethanol), EC 1.1.1.1, 1.1.1.71
   Ethanol + NAD+ <-> Acetaldehyde + H+ + NADH  (cytosol)
   Genes: k141_10_56 or k141_122_45 or k141_15_16 or k141_56_131 or k141_6_20

Subsystem: Pyruvate metabolism